Estrogen metabolism in Homo sapiens
Subsystem of blankName (saracardoso/Metabolic_Models), a genome-scale metabolic model of Homo sapiens. It holds 62 reactions and 71 genes.

reaction | equation | compartment | EC | gene rule | PMID
MAR02029 | 2 H+ + O2 + testosterone → 19-hydroxytestosterone + H2O | cytosol | 1.14.14.1 | CYP3A43 or CYP2D6 or CYP3A5 or CYP2C18 or CYP2E1 or CYP2J2 or CYP19A1 or CYP1B1 or CYP2C9 or CYP2C8 or CYP1A1 or CYP1A2 or CYP4B1 or CYP2U1 or CYP3A4 or CYP3A7 or CYP2C19 or CYP2S1 or CYP4F11 or CYP4Z1 or CYP4F12 or CYP4X1 or CYP4F8 or CYP2B6 or CYP2F1 or CYP2A13 or CYP2A7 or CYP2A6 or CYP3A7-CYP3A51P | - Closed in the default model.
MAR02030 | 19-hydroxytestosterone + 2 H+ + O2 → 19-oxo-testosterone + 2 H2O | cytosol | 1.14.14.1 | CYP3A43 or CYP2D6 or CYP3A5 or CYP2C18 or CYP2E1 or CYP2J2 or CYP19A1 or CYP1B1 or CYP2C9 or CYP2C8 or CYP1A1 or CYP1A2 or CYP4B1 or CYP2U1 or CYP3A4 or CYP3A7 or CYP2C19 or CYP2S1 or CYP4F11 or CYP4Z1 or CYP4F12 or CYP4X1 or CYP4F8 or CYP2B6 or CYP2F1 or CYP2A13 or CYP2A7 or CYP2A6 or CYP3A7-CYP3A51P | - Closed in the default model.
MAR02031 | 19-oxo-testosterone + NADPH + O2 → estradiol-17beta + formate + H2O + NADP+ | cytosol | 1.14.14.1 | CYP3A43 or CYP2D6 or CYP3A5 or CYP2C18 or CYP2E1 or CYP2J2 or CYP19A1 or CYP1B1 or CYP2C9 or CYP2C8 or CYP1A1 or CYP1A2 or CYP4B1 or CYP2U1 or CYP3A4 or CYP3A7 or CYP2C19 or CYP2S1 or CYP4F11 or CYP4Z1 or CYP4F12 or CYP4X1 or CYP4F8 or CYP2B6 or CYP2F1 or CYP2A13 or CYP2A7 or CYP2A6 or CYP3A7-CYP3A51P | - Closed in the default model.
MAR02042 | estradiol-17beta + H+ + NADPH + O2 → 2-hydroxyestradiol-17beta + H2O + NADP+ | cytosol | 1.14.14.1 | CYP3A43 or CYP2D6 or CYP3A5 or CYP2C18 or CYP2E1 or CYP2J2 or CYP19A1 or CYP1B1 or CYP2C9 or CYP2C8 or CYP1A1 or CYP1A2 or CYP4B1 or CYP2U1 or CYP3A4 or CYP3A7 or CYP2C19 or CYP2S1 or CYP4F11 or CYP4Z1 or CYP4F12 or CYP4X1 or CYP4F8 or CYP2B6 or CYP2F1 or CYP2A13 or CYP2A7 or CYP2A6 | 9380738
MAR02045 | 2-hydroxyestradiol-17beta + SAM ⇌ 2-methoxyestradiol-17beta + H+ + SAH | cytosol | 2.1.1.6 | COMT or LRRC51 or TOMT | 11559542
MAR02046 | estradiol-17beta + H+ + NADPH + O2 → 4-hydroxy-17beta-estradiol + H2O + NADP+ | cytosol | 1.14.13.67 | CYP3A4 | 1449532, 9380738, 9380738, 1449532, 1449532, 9380738, 9380738, 1449532 Closed in the default model.
MAR02048 | 4-hydroxy-17beta-estradiol + SAM → 4-methoxy-17beta-estradiol + H+ + SAH | cytosol | 2.1.1.6 | COMT or LRRC51 or TOMT | 9380738, 11559542, 11559542, 11559542, 11559542, 9380738, 9380738, 9380738 Closed in the default model.
MAR02032 | 4-androstene-3,17-dione + 2 H+ + O2 → 19-hydroxyandrostenedione + H2O | cytosol | 1.14.14.1 | CYP3A43 or CYP2D6 or CYP3A5 or CYP2C18 or CYP2E1 or CYP2J2 or CYP19A1 or CYP1B1 or CYP2C9 or CYP2C8 or CYP1A1 or CYP1A2 or CYP4B1 or CYP2U1 or CYP3A4 or CYP3A7 or CYP2C19 or CYP2S1 or CYP4F11 or CYP4Z1 or CYP4F12 or CYP4X1 or CYP4F8 or CYP2B6 or CYP2F1 or CYP2A13 or CYP2A7 or CYP2A6 or CYP3A7-CYP3A51P | - Closed in the default model.
MAR02033 | 19-hydroxyandrostenedione + 2 H+ + O2 → 19-oxoandrostenedione + 2 H2O | cytosol | 1.14.14.1 | CYP3A43 or CYP2D6 or CYP3A5 or CYP2C18 or CYP2E1 or CYP2J2 or CYP19A1 or CYP1B1 or CYP2C9 or CYP2C8 or CYP1A1 or CYP1A2 or CYP4B1 or CYP2U1 or CYP3A4 or CYP3A7 or CYP2C19 or CYP2S1 or CYP4F11 or CYP4Z1 or CYP4F12 or CYP4X1 or CYP4F8 or CYP2B6 or CYP2F1 or CYP2A13 or CYP2A7 or CYP2A6 or CYP3A7-CYP3A51P | - Closed in the default model.
MAR02034 | 19-oxoandrostenedione + NADPH + O2 → estrone + formate + H2O + NADP+ | cytosol | 1.14.14.1 | CYP3A43 or CYP2D6 or CYP3A5 or CYP2C18 or CYP2E1 or CYP2J2 or CYP19A1 or CYP1B1 or CYP2C9 or CYP2C8 or CYP1A1 or CYP1A2 or CYP4B1 or CYP2U1 or CYP3A4 or CYP3A7 or CYP2C19 or CYP2S1 or CYP4F11 or CYP4Z1 or CYP4F12 or CYP4X1 or CYP4F8 or CYP2B6 or CYP2F1 or CYP2A13 or CYP2A7 or CYP2A6 or CYP3A7-CYP3A51P | - Closed in the default model.
MAR02036 | estrone + H+ + NADPH → estradiol-17beta + NADP+ | cytosol | 1.1.1.62 | HSD17B6 or HSD17B2 or HSD17B1 or HSD17B7 or HSD17B12 or HSD17B11 or HSD17B8 | 19027824 Closed in the default model.
MAR02037 | estrone + PAPS → estrone 3-sulfate + H+ + PAP | cytosol | 2.8.2.4 | SULT1E1 or SULT1A1 or SULT1A3 | - Closed in the default model.
MAR02038 | estrone 3-sulfate + H2O → estrone + H+ + sulfate | cytosol | 3.1.6.1, 3.1.6.2 | ARSD or STS or ARSL | -
MAR02049 | estrone + H+ + NADPH + O2 → 4-hydroxyestrone + H2O + NADP+ | cytosol | 1.14.13.67 | CYP3A4 | 9380738, 1449532, 9380738, 9380738, 9380738, 1449532, 1449532, 1449532 Closed in the default model.
MAR02052 | 4-hydroxyestrone + SAM → 4-methoxyestrone + H+ + SAH | cytosol | 2.1.1.6 | COMT or LRRC51 or TOMT | 9380738, 11559542, 11559542, 11559542, 9380738, 11559542, 9380738, 9380738 Closed in the default model.
MAR02076 | 4-hydroxyestrone + H+ + H2O2 → estrone-3,4-semiquinone + 2 H2O | cytosol | 1.11.1.7, 1.11.1.8, 1.11.2.2 | MPO or TPO or PRDX6 or EPX or LPO | - Closed in the default model.
MAR02079 | estrone-3,4-semiquinone + O2 → estrone-3,4-quinone + H+ + O2- | cytosol | - | - | 9380738, 9380738, 9380738 Closed in the default model.
MAR02053 | estrone + H+ + NADPH + O2 → 16alpha-hydroxyestrone + H2O + NADP+ | cytosol | 1.14.14.1 | CYP3A43 or CYP2D6 or CYP3A5 or CYP2C18 or CYP2E1 or CYP2J2 or CYP19A1 or CYP1B1 or CYP2C9 or CYP2C8 or CYP1A1 or CYP1A2 or CYP4B1 or CYP2U1 or CYP3A4 or CYP3A7 or CYP2C19 or CYP2S1 or CYP4F11 or CYP4Z1 or CYP4F12 or CYP4X1 or CYP4F8 or CYP2B6 or CYP2F1 or CYP2A13 or CYP2A7 or CYP2A6 | 12038704, 10337002
MAR02055 | estrone + H+ + NADPH + O2 → 2-hydroxyestrone + H2O + NADP+ | cytosol | 1.14.13.67 | CYP3A4 | 9380738, 1449532, 9380738, 1449532, 9380738, 1449532, 9380738, 1449532
MAR02058 | 2-hydroxyestrone + SAM → 2-methoxyestrone + H+ + SAH | cytosol | 2.1.1.6 | COMT or LRRC51 or TOMT | 11559542, 9380738, 11559542, 9380738, 9380738, 11559542, 11559542, 9380738 Closed in the default model.
MAR02061 | 2-hydroxyestrone + H+ + H2O2 → estrone-2,3-semiquinone + 2 H2O | cytosol | 1.11.1.7, 1.11.1.8, 1.11.2.2 | MPO or TPO or PRDX6 or EPX or LPO | - Closed in the default model.
MAR02064 | estrone-2,3-semiquinone + O2 → estrone-2,3-quinone + H+ + O2- | cytosol | - | - | 9380738, 9380738, 9380738 Closed in the default model.
MAR02043 | estradiol-17beta + H+ + NADPH + O2 → 2-hydroxyestradiol-17beta + H2O + NADP+ | endoplasmic reticulum | 1.14.14.1 | CYP3A43 or CYP2D6 or CYP3A5 or CYP2C18 or CYP2E1 or CYP2J2 or CYP19A1 or CYP1B1 or CYP2C9 or CYP2C8 or CYP1A1 or CYP1A2 or CYP4B1 or CYP2U1 or CYP3A4 or CYP3A7 or CYP2C19 or CYP2S1 or CYP4F11 or CYP4Z1 or CYP4F12 or CYP4X1 or CYP4F8 or CYP2B6 or CYP2F1 or CYP2A13 or CYP2A7 or CYP2A6 | 9380738 Closed in the default model.
MAR02044 | 2-hydroxy-3-methoxy-17beta-estradiol + H+ + SAH → 2-hydroxyestradiol-17beta + SAM | cytosol | 2.1.1.6 | COMT or LRRC51 or TOMT | 9380738, 11559542, 9380738, 11559542, 11559542, 9380738, 9380738, 11559542 Closed in the default model.
MAR02047 | estradiol-17beta + H+ + NADPH + O2 → 4-hydroxy-17beta-estradiol + H2O + NADP+ | endoplasmic reticulum | 1.14.13.67 | CYP3A4 | 1449532, 9380738, 9380738, 1449532, 1449532, 9380738, 9380738, 1449532 Closed in the default model.
MAR02051 | estrone + H+ + NADPH + O2 → 4-hydroxyestrone + H2O + NADP+ | endoplasmic reticulum | 1.14.13.67 | CYP3A4 | 9380738, 1449532, 9380738, 9380738, 9380738, 1449532, 1449532, 1449532 Closed in the default model.
MAR02078 | 4-hydroxyestrone + H+ + H2O2 → estrone-3,4-semiquinone + 2 H2O | endoplasmic reticulum | 1.11.1.7, 1.11.1.8, 1.11.2.2 | MPO or TPO or PRDX6 or EPX or LPO | - Closed in the default model.
MAR02054 | estrone + H+ + NADPH + O2 → 16alpha-hydroxyestrone + H2O + NADP+ | endoplasmic reticulum | 1.14.14.1 | CYP3A43 or CYP2D6 or CYP3A5 or CYP2C18 or CYP2E1 or CYP2J2 or CYP19A1 or CYP1B1 or CYP2C9 or CYP2C8 or CYP1A1 or CYP1A2 or CYP4B1 or CYP2U1 or CYP3A4 or CYP3A7 or CYP2C19 or CYP2S1 or CYP4F11 or CYP4Z1 or CYP4F12 or CYP4X1 or CYP4F8 or CYP2B6 or CYP2F1 or CYP2A13 or CYP2A7 or CYP2A6 | 12038704, 10337002 Closed in the default model.
MAR02057 | estrone + H+ + NADPH + O2 → 2-hydroxyestrone + H2O + NADP+ | endoplasmic reticulum | 1.14.13.67 | CYP3A4 | 9380738, 1449532, 9380738, 1449532, 9380738, 1449532, 9380738, 1449532 Closed in the default model.
MAR02059 | 2-hydroxyestrone + SAM → 2-methoxyestrone + H+ + SAH | endoplasmic reticulum | 2.1.1.6 | COMT or LRRC51 or TOMT | 11559542, 9380738, 11559542, 9380738, 9380738, 11559542, 11559542, 9380738 Closed in the default model.
MAR02063 | 2-hydroxyestrone + H+ + H2O2 → estrone-2,3-semiquinone + 2 H2O | endoplasmic reticulum | 1.11.1.7, 1.11.1.8, 1.11.2.2 | MPO or TPO or PRDX6 or EPX or LPO | - Closed in the default model.
MAR02060 | 2-hydroxy-3-methoxyestrone + H+ + SAH → 2-hydroxyestrone + SAM | cytosol | 2.1.1.6 | COMT or LRRC51 or TOMT | 9380738, 9380738, 11559542, 11559542, 9380738, 9380738, 11559542, 11559542 Closed in the default model.
MAR02068 | 2-hydroxyestrone-1-S-glutathione → estrone-2,3-quinone + GSH | cytosol | 2.5.1.18 | MGST1 or GSTO2 or GSTP1 or MGST2 or GSTT2 or GSTZ1 or GSTT2B or GSTM1 or GSTM5 or GSTM3 or MGST3 or GSTO1 or HPGDS or GSTM4 or GSTA4 or GSTA3 or GSTA5 or GSTK1 or GSTM2 or GSTA1 or GSTA2 | 9380738, 12119004, 12119004, 12119004, 12119004, 9380738, 9380738, 9380738 Closed in the default model.
MAR02095 | 17beta-estradiol-3,4-quinone + GSH → 4-hydroxy-17beta-estradiol-2-S-glutathione | cytosol | 2.5.1.18 | MGST1 or GSTO2 or GSTP1 or MGST2 or GSTT2 or GSTZ1 or GSTT2B or GSTM1 or GSTM5 or GSTM3 or MGST3 or GSTO1 or HPGDS or GSTM4 or GSTA4 or GSTA3 or GSTA5 or GSTK1 or GSTM2 or GSTA1 or GSTA2 | 12119004, 9380738, 9380738, 12119004, 9380738, 12119004, 9380738, 12119004 Closed in the default model.
MAR02106 | 17beta-estradiol-2,3-quinone + GSH → 2-hydroxy-17beta-estradiol-4-S-glutathione | cytosol | 2.5.1.18 | MGST1 or GSTO2 or GSTP1 or MGST2 or GSTT2 or GSTZ1 or GSTT2B or GSTM1 or GSTM5 or GSTM3 or MGST3 or GSTO1 or HPGDS or GSTM4 or GSTA4 or GSTA3 or GSTA5 or GSTK1 or GSTM2 or GSTA1 or GSTA2 | 9705753 Closed in the default model.
MAR02110 | 17beta-estradiol-2,3-quinone + GSH → 2-hydroxy-17beta-estradiol-1-S-glutathione | cytosol | 2.5.1.18 | MGST1 or GSTO2 or GSTP1 or MGST2 or GSTT2 or GSTZ1 or GSTT2B or GSTM1 or GSTM5 or GSTM3 or MGST3 or GSTO1 or HPGDS or GSTM4 or GSTA4 or GSTA3 or GSTA5 or GSTK1 or GSTM2 or GSTA1 or GSTA2 | 9380738 Closed in the default model.
MAR02069 | 2-hydroxyestrone-1-S-glutathione → estrone-2,3-quinone + GSH | mitochondria | 2.5.1.18 | MGST1 or GSTO2 or GSTP1 or MGST2 or GSTT2 or GSTZ1 or GSTT2B or GSTM1 or GSTM5 or GSTM3 or MGST3 or GSTO1 or HPGDS or GSTM4 or GSTA4 or GSTA3 or GSTA5 or GSTK1 or GSTM2 or GSTA1 or GSTA2 | 9380738, 12119004, 12119004, 12119004, 12119004, 9380738, 9380738, 9380738 Closed in the default model.
MAR02096 | 17beta-estradiol-3,4-quinone + GSH → 4-hydroxy-17beta-estradiol-2-S-glutathione | mitochondria | 2.5.1.18 | MGST1 or GSTO2 or GSTP1 or MGST2 or GSTT2 or GSTZ1 or GSTT2B or GSTM1 or GSTM5 or GSTM3 or MGST3 or GSTO1 or HPGDS or GSTM4 or GSTA4 or GSTA3 or GSTA5 or GSTK1 or GSTM2 or GSTA1 or GSTA2 | 12119004, 9380738, 9380738, 12119004, 9380738, 12119004, 9380738, 12119004 Closed in the default model.
MAR02107 | 17beta-estradiol-2,3-quinone + GSH → 2-hydroxy-17beta-estradiol-4-S-glutathione | mitochondria | 2.5.1.18 | MGST1 or GSTO2 or GSTP1 or MGST2 or GSTT2 or GSTZ1 or GSTT2B or GSTM1 or GSTM5 or GSTM3 or MGST3 or GSTO1 or HPGDS or GSTM4 or GSTA4 or GSTA3 or GSTA5 or GSTK1 or GSTM2 or GSTA1 or GSTA2 | 9705753 Closed in the default model.
MAR02111 | 17beta-estradiol-2,3-quinone + GSH → 2-hydroxy-17beta-estradiol-1-S-glutathione | mitochondria | 2.5.1.18 | MGST1 or GSTO2 or GSTP1 or MGST2 or GSTT2 or GSTZ1 or GSTT2B or GSTM1 or GSTM5 or GSTM3 or MGST3 or GSTO1 or HPGDS or GSTM4 or GSTA4 or GSTA3 or GSTA5 or GSTK1 or GSTM2 or GSTA1 or GSTA2 | 9380738 Closed in the default model.
MAR02070 | 2-hydroxyestrone-1-S-glutathione → estrone-2,3-quinone + GSH | endoplasmic reticulum | 2.5.1.18 | MGST1 or GSTO2 or GSTP1 or MGST2 or GSTT2 or GSTZ1 or GSTT2B or GSTM1 or GSTM5 or GSTM3 or MGST3 or GSTO1 or HPGDS or GSTM4 or GSTA4 or GSTA3 or GSTA5 or GSTK1 or GSTM2 or GSTA1 or GSTA2 | 9380738, 12119004, 12119004, 12119004, 12119004, 9380738, 9380738, 9380738 Closed in the default model.
MAR02097 | 17beta-estradiol-3,4-quinone + GSH → 4-hydroxy-17beta-estradiol-2-S-glutathione | endoplasmic reticulum | 2.5.1.18 | MGST1 or GSTO2 or GSTP1 or MGST2 or GSTT2 or GSTZ1 or GSTT2B or GSTM1 or GSTM5 or GSTM3 or MGST3 or GSTO1 or HPGDS or GSTM4 or GSTA4 or GSTA3 or GSTA5 or GSTK1 or GSTM2 or GSTA1 or GSTA2 | 12119004, 9380738, 9380738, 12119004, 9380738, 12119004, 9380738, 12119004 Closed in the default model.
MAR02108 | 17beta-estradiol-2,3-quinone + GSH → 2-hydroxy-17beta-estradiol-4-S-glutathione | endoplasmic reticulum | 2.5.1.18 | MGST1 or GSTO2 or GSTP1 or MGST2 or GSTT2 or GSTZ1 or GSTT2B or GSTM1 or GSTM5 or GSTM3 or MGST3 or GSTO1 or HPGDS or GSTM4 or GSTA4 or GSTA3 or GSTA5 or GSTK1 or GSTM2 or GSTA1 or GSTA2 | 9705753 Closed in the default model.
MAR02112 | 17beta-estradiol-2,3-quinone + GSH → 2-hydroxy-17beta-estradiol-1-S-glutathione | endoplasmic reticulum | 2.5.1.18 | MGST1 or GSTO2 or GSTP1 or MGST2 or GSTT2 or GSTZ1 or GSTT2B or GSTM1 or GSTM5 or GSTM3 or MGST3 or GSTO1 or HPGDS or GSTM4 or GSTA4 or GSTA3 or GSTA5 or GSTK1 or GSTM2 or GSTA1 or GSTA2 | 9380738 Closed in the default model.
MAR02071 | 2-hydroxyestrone-1-S-glutathione → estrone-2,3-quinone + GSH | peroxisome | 2.5.1.18 | MGST1 or GSTO2 or GSTP1 or MGST2 or GSTT2 or GSTZ1 or GSTT2B or GSTM1 or GSTM5 or GSTM3 or MGST3 or GSTO1 or HPGDS or GSTM4 or GSTA4 or GSTA3 or GSTA5 or GSTK1 or GSTM2 or GSTA1 or GSTA2 | 9380738, 12119004, 12119004, 12119004, 12119004, 9380738, 9380738, 9380738 Closed in the default model.
MAR02098 | 17beta-estradiol-3,4-quinone + GSH → 4-hydroxy-17beta-estradiol-2-S-glutathione | peroxisome | 2.5.1.18 | MGST1 or GSTO2 or GSTP1 or MGST2 or GSTT2 or GSTZ1 or GSTT2B or GSTM1 or GSTM5 or GSTM3 or MGST3 or GSTO1 or HPGDS or GSTM4 or GSTA4 or GSTA3 or GSTA5 or GSTK1 or GSTM2 or GSTA1 or GSTA2 | 12119004, 9380738, 9380738, 12119004, 9380738, 12119004, 9380738, 12119004 Closed in the default model.
MAR02109 | 17beta-estradiol-2,3-quinone + GSH → 2-hydroxy-17beta-estradiol-4-S-glutathione | peroxisome | 2.5.1.18 | MGST1 or GSTO2 or GSTP1 or MGST2 or GSTT2 or GSTZ1 or GSTT2B or GSTM1 or GSTM5 or GSTM3 or MGST3 or GSTO1 or HPGDS or GSTM4 or GSTA4 or GSTA3 or GSTA5 or GSTK1 or GSTM2 or GSTA1 or GSTA2 | 9705753 Closed in the default model.
MAR02113 | 17beta-estradiol-2,3-quinone + GSH → 2-hydroxy-17beta-estradiol-1-S-glutathione | peroxisome | 2.5.1.18 | MGST1 or GSTO2 or GSTP1 or MGST2 or GSTT2 or GSTZ1 or GSTT2B or GSTM1 or GSTM5 or GSTM3 or MGST3 or GSTO1 or HPGDS or GSTM4 or GSTA4 or GSTA3 or GSTA5 or GSTK1 or GSTM2 or GSTA1 or GSTA2 | 9380738 Closed in the default model.
MAR02072 | 2-hydroxyestrone-4-S-glutathione → estrone-2,3-quinone + GSH | cytosol | 2.5.1.18 | MGST1 or GSTO2 or GSTP1 or MGST2 or GSTT2 or GSTZ1 or GSTT2B or GSTM1 or GSTM5 or GSTM3 or MGST3 or GSTO1 or HPGDS or GSTM4 or GSTA4 or GSTA3 or GSTA5 or GSTK1 or GSTM2 or GSTA1 or GSTA2 | 9380738 Closed in the default model.
MAR02073 | 2-hydroxyestrone-4-S-glutathione → estrone-2,3-quinone + GSH | mitochondria | 2.5.1.18 | MGST1 or GSTO2 or GSTP1 or MGST2 or GSTT2 or GSTZ1 or GSTT2B or GSTM1 or GSTM5 or GSTM3 or MGST3 or GSTO1 or HPGDS or GSTM4 or GSTA4 or GSTA3 or GSTA5 or GSTK1 or GSTM2 or GSTA1 or GSTA2 | 9380738 Closed in the default model.
MAR02074 | 2-hydroxyestrone-4-S-glutathione → estrone-2,3-quinone + GSH | endoplasmic reticulum | 2.5.1.18 | MGST1 or GSTO2 or GSTP1 or MGST2 or GSTT2 or GSTZ1 or GSTT2B or GSTM1 or GSTM5 or GSTM3 or MGST3 or GSTO1 or HPGDS or GSTM4 or GSTA4 or GSTA3 or GSTA5 or GSTK1 or GSTM2 or GSTA1 or GSTA2 | 9380738 Closed in the default model.
MAR02075 | 2-hydroxyestrone-4-S-glutathione → estrone-2,3-quinone + GSH | peroxisome | 2.5.1.18 | MGST1 or GSTO2 or GSTP1 or MGST2 or GSTT2 or GSTZ1 or GSTT2B or GSTM1 or GSTM5 or GSTM3 or MGST3 or GSTO1 or HPGDS or GSTM4 or GSTA4 or GSTA3 or GSTA5 or GSTK1 or GSTM2 or GSTA1 or GSTA2 | 9380738 Closed in the default model.
MAR02083 | 4-hydroxyestrone-2-S-glutathione → estrone-3,4-quinone + GSH | cytosol | 2.5.1.18 | MGST1 or GSTO2 or GSTP1 or MGST2 or GSTT2 or GSTZ1 or GSTT2B or GSTM1 or GSTM5 or GSTM3 or MGST3 or GSTO1 or HPGDS or GSTM4 or GSTA4 or GSTA3 or GSTA5 or GSTK1 or GSTM2 or GSTA1 or GSTA2 | 9380738, 12119004, 12119004, 12119004, 9380738, 12119004, 9380738, 9380738 Closed in the default model.
MAR02084 | 4-hydroxyestrone-2-S-glutathione → estrone-3,4-quinone + GSH | mitochondria | 2.5.1.18 | MGST1 or GSTO2 or GSTP1 or MGST2 or GSTT2 or GSTZ1 or GSTT2B or GSTM1 or GSTM5 or GSTM3 or MGST3 or GSTO1 or HPGDS or GSTM4 or GSTA4 or GSTA3 or GSTA5 or GSTK1 or GSTM2 or GSTA1 or GSTA2 | 9380738, 12119004, 12119004, 12119004, 9380738, 12119004, 9380738, 9380738 Closed in the default model.
MAR02085 | 4-hydroxyestrone-2-S-glutathione → estrone-3,4-quinone + GSH | endoplasmic reticulum | 2.5.1.18 | MGST1 or GSTO2 or GSTP1 or MGST2 or GSTT2 or GSTZ1 or GSTT2B or GSTM1 or GSTM5 or GSTM3 or MGST3 or GSTO1 or HPGDS or GSTM4 or GSTA4 or GSTA3 or GSTA5 or GSTK1 or GSTM2 or GSTA1 or GSTA2 | 9380738, 12119004, 12119004, 12119004, 9380738, 12119004, 9380738, 9380738 Closed in the default model.
MAR02086 | 4-hydroxyestrone-2-S-glutathione → estrone-3,4-quinone + GSH | peroxisome | 2.5.1.18 | MGST1 or GSTO2 or GSTP1 or MGST2 or GSTT2 or GSTZ1 or GSTT2B or GSTM1 or GSTM5 or GSTM3 or MGST3 or GSTO1 or HPGDS or GSTM4 or GSTA4 or GSTA3 or GSTA5 or GSTK1 or GSTM2 or GSTA1 or GSTA2 | 9380738, 12119004, 12119004, 12119004, 9380738, 12119004, 9380738, 9380738 Closed in the default model.
MAR02088 | 17beta-estradiol-3,4-semiquinone + 2 H2O → 4-hydroxy-17beta-estradiol + H2O2 | cytosol | 1.11.1.7, 1.11.1.8, 1.11.2.2 | MPO or TPO or PRDX6 or EPX or LPO | - Closed in the default model.
MAR02089 | 17beta-estradiol-3,4-semiquinone + 2 H2O → 4-hydroxy-17beta-estradiol + H2O2 | lysosome | 1.11.1.7, 1.11.1.8, 1.11.2.2 | MPO or TPO or PRDX6 or EPX or LPO | - Closed in the default model.
MAR02091 | 17beta-estradiol-3,4-semiquinone + O2 → 17beta-estradiol-3,4-quinone + O2- | cytosol | - | - | 9380738, 9380738, 9380738 Closed in the default model.
MAR02099 | 17beta-estradiol-2,3-semiquinone + 2 H2O → 2-hydroxyestradiol-17beta + H+ + H2O2 | cytosol | 1.11.1.7, 1.11.1.8, 1.11.2.2 | MPO or TPO or PRDX6 or EPX or LPO | - Closed in the default model.
MAR02100 | 17beta-estradiol-2,3-semiquinone + 2 H2O → 2-hydroxyestradiol-17beta + H+ + H2O2 | lysosome | 1.11.1.7, 1.11.1.8, 1.11.2.2 | MPO or TPO or PRDX6 or EPX or LPO | - Closed in the default model.
MAR02102 | 17beta-estradiol-2,3-semiquinone + O2 → 17beta-estradiol-2,3-quinone + H+ + O2- | cytosol | - | - | 9380738, 9380738, 9380738 Closed in the default model.

Genes: CYP3A43, CYP2D6, CYP3A5, CYP2C18, CYP2E1, CYP2J2, CYP19A1, CYP1B1, CYP2C9, CYP2C8, CYP1A1, CYP1A2, CYP4B1, CYP2U1, CYP3A4, CYP3A7, CYP2C19, CYP2S1, CYP4F11, CYP4Z1, CYP4F12, CYP4X1, CYP4F8, CYP2B6, CYP2F1, CYP2A13, CYP2A7, CYP2A6, CYP3A7-CYP3A51P, HSD17B6, HSD17B2, HSD17B1, HSD17B7, HSD17B12, HSD17B11, HSD17B8, SULT1E1, SULT1A1, SULT1A3, ARSD, STS, ARSL, COMT, LRRC51, TOMT, MPO, TPO, PRDX6, EPX, LPO, MGST1, GSTO2, GSTP1, MGST2, GSTT2, GSTZ1, GSTT2B, GSTM1, GSTM5, GSTM3, MGST3, GSTO1, HPGDS, GSTM4, GSTA4, GSTA3, GSTA5, GSTK1, GSTM2, GSTA1, GSTA2